Model Exported from COBRA Toolbox (emilpaulitz/PCM): Riboflavin metabolism
Organism: an organism or community that the file does not name
17 reactions and 6 genes.

1. FADH2:NADP+ oxidoreductase (reversible), EC 1.5.1.30, 1.5.1.45
   Nicotinamide adenine dinucleotide phosphate + FADH2 + 0.447002 prot_standard → Nicotinamide adenine dinucleotide phosphate - reduced + FAD; Flavin adenine dinucleotide + H+, proton  (chloroplast)
   Note: Added for modeling purpose. Some way of activating FAD must be present

2. FAD nucleotidohydrolase; 3.6.1.18
   H2O, water + FAD; Flavin adenine dinucleotide + 3.06131e-06 prot_G00465 → Adenosine 5-monophosphate + FMN; Riboflavin-5-phosphate + 2 H+, proton  (chloroplast)
   Genes: ATSah_0_2G42220

3. FAD synthase; 2.7.7.2
   Adenosine 5-triphosphate + FMN; Riboflavin-5-phosphate + H+, proton + 0.447002 prot_standard → Diphosphate, Pyrophosphate + FAD; Flavin adenine dinucleotide  (chloroplast)

4. FADH2:NADP+ oxidoreductase, EC 1.5.1.30, 1.5.1.45
   Nicotinamide adenine dinucleotide phosphate - reduced + FAD; Flavin adenine dinucleotide + H+, proton + 0.447002 prot_standard → Nicotinamide adenine dinucleotide phosphate + FADH2  (chloroplast)
   Note: Added for modeling purpose. Some way of activating FAD must be present

5. GTP 7,8-8,9-dihydrolase (diphosphate-forming) (reversible), EC 3.5.4.25
   2 Orthophosphate + Formate + H+, proton + 2,5-Diamino-6-(5-phospho-D-ribosylamino)pyrimidin-4(3H)-one + 0.0316512 prot_G01322 → 4 H2O, water + Guanosine triphosphate  (chloroplast)
   Genes: ATSah_0_5G62420

6. GTP 7,8-8,9-dihydrolase (diphosphate-forming), EC 3.5.4.25
   4 H2O, water + Guanosine triphosphate + 0.0316512 prot_G01322 → 2 Orthophosphate + Formate + H+, proton + 2,5-Diamino-6-(5-phospho-D-ribosylamino)pyrimidin-4(3H)-one  (chloroplast)
   Genes: ATSah_0_5G62420

7. riboflavin kinase; 2.7.1.26
   Adenosine 5-triphosphate + H+, proton + Riboflavin + 0.447002 prot_standard → Adenosine 5-diphosphate + FMN; Riboflavin-5-phosphate  (chloroplast)

8. aminodioxyphosphoribosylaminopyrimidine reductase; 1.1.1.193
   Nicotinamide adenine dinucleotide phosphate - reduced + H+, proton + 5-Amino-6-(5'-phosphoribosylamino)uracil + 1.67493 prot_G01146 → Nicotinamide adenine dinucleotide phosphate + 5-Amino-6-(5'-phospho-D-ribitylamino)uracil  (chloroplast)
   Genes: ATSah_0_4G28640

9. 5-amino-6-(5-phospho-D-ribitylamino)uracil phosphohydrolase, EC 3.1.3.104
   H2O, water + 5-Amino-6-(5'-phospho-D-ribitylamino)uracil + 3.51756 prot_G01175 → Orthophosphate + 2 H+, proton + 5-Amino-6-(1-D-ribitylamino)uracil  (chloroplast)
   Genes: ATSah_0_4G19500

10. diaminohydroxyphosphoribosylaminopyrimidine deaminase; 3.5.4.26
   H2O, water + H+, proton + 2,5-Diamino-6-(5-phospho-D-ribosylamino)pyrimidin-4(3H)-one + 2.45614 prot_G01146 → 5-Amino-6-(5'-phosphoribosylamino)uracil + Ammonia  (chloroplast)
   Genes: ATSah_0_4G28640

11. lumazine synthase; 2.5.1.78 (reversible)
   2 H2O, water + Orthophosphate + 2 H+, proton + 6,7-Dimethyl-8-(D-ribityl)lumazine + 0.447002 prot_standard → 5-Amino-6-(1-D-ribitylamino)uracil + L-3,4-Dihydroxybutan-2-one 4-phosphate  (chloroplast)

12. lumazine synthase; 2.5.1.78
   5-Amino-6-(1-D-ribitylamino)uracil + L-3,4-Dihydroxybutan-2-one 4-phosphate + 0.447002 prot_standard → 2 H2O, water + Orthophosphate + 2 H+, proton + 6,7-Dimethyl-8-(D-ribityl)lumazine  (chloroplast)

13. 5-amino-6-(5-phospho-D-ribitylamino)uracil phosphohydrolase (reversible), EC 3.1.3.104
   Orthophosphate + 2 H+, proton + 5-Amino-6-(1-D-ribitylamino)uracil + 3.51756 prot_G01175 → H2O, water + 5-Amino-6-(5'-phospho-D-ribitylamino)uracil  (chloroplast)
   Genes: ATSah_0_4G19500

14. D-ribulose 5-phosphate formate-lyase (L-3,4-dihydroxybutan-2-one 4-phosphate-forming), EC 4.1.99.12
   H+, proton + Ribulose 5-phosphate + 1.72421 prot_G00543 → Formate + L-3,4-Dihydroxybutan-2-one 4-phosphate  (chloroplast)
   Genes: ATSah_0_2G23480

15. D-ribulose 5-phosphate formate-lyase (L-3,4-dihydroxybutan-2-one 4-phosphate-forming), EC 4.1.99.12
   H+, proton + Ribulose 5-phosphate + 1.95333 prot_G01322 → Formate + L-3,4-Dihydroxybutan-2-one 4-phosphate  (chloroplast)
   Genes: ATSah_0_5G62420

16. riboflavin synthase; 2.5.1.9
   2 6,7-Dimethyl-8-(D-ribityl)lumazine + 250.062 prot_G00428 → Riboflavin + 5-Amino-6-(1-D-ribitylamino)uracil  (chloroplast)
   Genes: ATSah_0_2G21900

17. riboflavin transporter
   Riboflavin [chloroplast] → Riboflavin [cytosol]
   Note: Riboflavin produced in chloroplasts and metabolized in plastid, cytosol, mitochondrion according to Sandoval et al 2008 ( 10.1074/jbc.M803416200 )

Genes: ATSah_0_2G21900, ATSah_0_2G42220, ATSah_0_5G62420, ATSah_0_4G28640, ATSah_0_4G19500, ATSah_0_2G23480